One subsystem of Path2Models BMID000000142565, a genome-scale metabolic model of Stanieria cyanosphaera (strain ATCC 29371 / PCC 7437): 2 reactions and 2 genes.
The model assigns no subsystems; reactions are grouped by the KEGG pathway of their KEGG reaction, so a group may be only a fragment of its pathway. Arrows are two-way because the pipeline did not curate directions.

1. Homogentisate:oxygen 1,2-oxidoreductase (decyclizing), EC 1.13.11.5
   H(+) + 4-maleylacetoacetate ⇌ homogentisate + dioxygen  (intracellular)
   Genes: Sta7437_4252

2. 4-fumarylacetoacetate fumarylhydrolase, EC 3.7.1.2
   H2O + 4-fumarylacetoacetate(2-) ⇌ H(+) + acetoacetate + fumarate(2-)  (intracellular)
   Genes: Sta7437_4263

Genes: Sta7437_4252, Sta7437_4263

Subsystem: Styrene degradation